One subsystem of SRR9222265.asm1 (Gibbons-Lab/2021_microbiome_course_data), a genome-scale metabolic model of an organism or community that the file does not name: 3 reactions and 2 genes.
The model file names no subsystems; reactions are grouped by the subsystem or pathway that their identifiers have in BiGG, VMH, KEGG or MetaCyc, so a group may be only a fragment of its pathway.

reaction | equation | compartment | EC | gene rule | PMID
GDOCBIK | Adenosyl cobinamide + GTP ⇌ Adenosyl cobinamide phosphate + GDP + H+ | cytosol | - | k141_88_4 | -
SAMU3 | S-Adenosyl-L-methionine + 7 H+ + Uroporphyrinogen III → S-Adenosyl-L-homocysteine + Precorrin-1 | cytosol | - | k141_1_280 | -
ALMPC | S-Adenosyl-L-methionine + Precorrin-1 → S-Adenosyl-L-homocysteine + Dihydrosirohydrochlorin + 8 H+ | cytosol | - | k141_1_280 | -

Genes: k141_1_280, k141_88_4

Subsystem: Vitamin B12 and protoheme metabolism